AGORA 1.03 Eubacterium hallii DSM 3353: Citric acid cycle
Organism: Eubacterium hallii DSM 3353
12 reactions and 7 genes.

reaction | equation | compartment | EC | gene rule | PMID
Isocitrate Dehydrogenase (NADP) | Isocitrate + NADP+ => 2-Oxoglutarate + CO2 + NADPH | cytosol | - | 411469.3.peg.323 | -
Oxaloacetate synthase, reversible | Citrate + CoA + H+ <=> Acetyl-CoA + H2O + Oxaloacetate | cytosol | - | 411469.3.peg.200 | -
Malate Dehydrogenase | (S)-malate(2-) + NAD+ <=> H+ + NADH + Oxaloacetate | cytosol | 1.1.1.299, 1.1.1.37 | - | -
phosphoenolpyruvate carboxykinase | ATP + Oxaloacetate <=> ADP + CO2 + Phosphoenolpyruvate | cytosol | - | 411469.3.peg.814 | -
pyruvate carboxylase | ATP + Bicarbonate + pyruvate => ADP + H+ + Oxaloacetate + phosphate | cytosol | 6.4.1.1 | 411469.3.peg.1157 or 411469.3.peg.2481 | -
succinate dehyrdogenase | FADH2 + Ubiquinone-8 <=> FAD + Ubiquinol-8 | cytosol | - | - | -
fumarate reductase | Fumarate + Menaquinol 8 => Menaquinone 8 + Succinate | cytosol | - | - | -
succinate dehydrogenase | FAD + Succinate <=> FADH2 + Fumarate | cytosol | 1.3.5.1 | - | -
fumarate reductase | 2-Demethylmenaquinol 8 + Fumarate => 2-Demethylmenaquinone 8 + Succinate | cytosol | 1.3.99.1 | - | -
succinate dehydrogenase (irreversible) | Ubiquinone-8 + Succinate => Fumarate + Ubiquinol-8 | cytosol | - | - | -
fumarate reductase | Fumarate + Ubiquinol-8 => Ubiquinone-8 + Succinate | cytosol | - | - | -
Fumarase | Fumarate + H2O <=> (S)-malate(2-) | cytosol | 4.2.1.2 | 411469.3.peg.2737 or 411469.3.peg.2738 | -